AGORA2 Staphylococcus epidermidis NIH04003: Xenobiotics metabolism
Organism: Staphylococcus epidermidis NIH04003
33 reactions and 34 genes.

1. alcophosphamide:NAD+ oxidoreductase (APOR)
   Aldophosphamide + H+ + NADH <=> Alcophosphamide + NAD+  (cytosol)
   Genes: HMPREF1387_RS11030 or HMPREF1387_RS10435 or WP_001832329.1

2. benzene-1,4-dicarboxylate, NADH:oxygen oxidoreductase (BDCOR)
   1,4-Benzenedicarboxylic acid + H+ + NADH + O2 => (3S,4R)-3,4-Dihydroxycyclohexa-1,5-diene-1,4-dicarboxylate + NAD+  (cytosol)
   Genes: EQW00_RS10435

3. 2-carboxybenzaldehyde dehydrogenase (CBZALDDH)
   H2O + NAD+ + o-Formylbenzoic acid <=> 2 H+ + NADH + Phthalate  (cytosol)
   Genes: HMPREF1387_RS07780 or EQW00_RS07295

4. Acetyl-CoA:chloramphenicol O3-acetyltransferase (CHLAT)
   Acetyl-CoA + Chloramphenicol <=> Chloramphenicol 3-acetate + CoA  (cytosol)
   Genes: HMPREF1387_RS02020 or WP_001831747.1

5. cis-3-Chloro-2-propene-1-ol:NAD+ oxidoreductase (CLPOR)
   cis-3-Chloro-2-propene-1-ol + NAD+ <=> cis-3-Chloroallyl aldehyde + H+ + NADH  (cytosol)
   Genes: WP_001832329.1 or HMPREF1387_RS10435 or HMPREF1387_RS11030

6. Cyromazine hydrolase (CMZNH)
   Cyclopropylmelamine + H2O + H+ <=> N-Cyclopropylammeline + Ammonium  (cytosol)
   Genes: HMPREF1387_RS06845 or EQW00_RS06305

7. N-Cyclopropylammeline Hydrolase (CPAMLNH)
   N-Cyclopropylammeline + H2O + H+ <=> N-Cyclopropylammelide + Ammonium  (cytosol)
   Genes: HMPREF1387_RS06845 or EQW00_RS06305

8. N-Cyclopropylammelide Hydrolase (CPALDH)
   N-Cyclopropylammelide + H2O + H+ <=> Cyanuric acid + Cyclopropylamine  (cytosol)
   Genes: EQW00_RS06305 or HMPREF1387_RS06845

9. Malonyl-CoA:3,4-dichloroaniline N-malonyltransferase (DCAMT)
   3,4-Dichloroaniline + Malonyl-CoA <=> N-(3,4-Dichlorophenyl)-malonamate + CoA  (cytosol)
   Genes: HMPREF1387_RS03135 or EQW00_RS01395

10. Dichloromethane chloride-lyase (chloride-hydrolysing) (DCMTHCL)
   Dichloromethane + H2O <=> 2 Hydrochloric Acid + formaldehyde  (cytosol)
   Genes: HMPREF1387_RS09565 or EQW00_RS09200

11. formaldehyde:NAD+ oxidoreductase (mycothiol-formylating) (FALDOR)
   formaldehyde + Mycothiol + NAD+ <=> H+ + NADH + S-Formylmycothiol  (cytosol)
   Genes: EQW00_RS07295 or HMPREF1387_RS07780

12. 5,6-dihydro-5-fluorouracil amidohydrolase (DHFUAH)
   5,6-Dihydro-5-fluorouracil + H2O <=> alpha-Fluoro-beta-ureidopropionic acid + H+  (cytosol)
   Genes: HMPREF1387_RS04425 or HMPREF1387_RS01120

13. 5-deoxy-5-fluorocytidine aminohydrolase (DOFCAH)
   5-Deoxy-5-fluorocytidine + H2O + H+ <=> 5-Deoxy-5-fluorouridine + Ammonium  (cytosol)
   Genes: HMPREF1387_RS09265

14. ATP:5-fluorodeoxyuridine 5-phosphotransferase (FDOUPT)
   5-Fluorodeoxyuridine + ATP <=> 5-Fluorodeoxyuridine monophosphate + ADP  (cytosol)
   Genes: cysC

15. 5-fluorouridine monophosphate:diphosphate phospho-alpha-D-ribosyl-transferase (FUMNPRT)
   5-Fluorouracil + H+ + 5-Phospho-alpha-D-ribose 1-diphosphate <=> 5-Fluorouridine monophosphate + Diphosphate  (cytosol)
   Genes: WP_001831721.1 or HMPREF1387_RS09230

16. ATP:guanidinoethyyl-methyl-phosphate phosphotransferase (GEMPPT)
   ATP + Guanidinoethyl methyl phosphate <=> ADP + H+ + N-Phosphoguanidinoethyl methyl phosphate  (cytosol)
   Genes: HMPREF1387_RS04300 or WP_002456043.1

17. 2-hydroxybiphenyl-2-sulfinate sulfohydrolase (HBPSSH)
   H2O + 2-(2-Hydroxyphenyl)benzenesulfinate <=> 2-Hydroxybiphenyl + H+ + Sulfite  (cytosol)
   Genes: EQW00_RS06725

18. Trichloroethanol:NAD+ Oxidoreductase (HMR_7038), EC 1.1.1.1
   Chloral Hydrate + H+ + NADH => Trichloroethanol + H2O + NAD+  (cytosol)
   Genes: HMPREF1387_RS10435 or HMPREF1387_RS11030 or WP_001832329.1

19. 4-Hydroxymethylsalicylaldehyde: NAD+ Oxidoreductase (HMSALDOR)
   2-Hydroxy-4-hydroxymethyl-benzaldehyde + H2O + NAD+ <=> 4-Hydroxymethylsalicylate + 2 H+ + NADH  (cytosol)
   Genes: HMPREF1387_RS07780 or EQW00_RS07295

20. 1-Hydroxy-2-naphthaldehyde: NAD+ Oxidoreductase (HNALDOR)
   1-Hydroxy-2-naphthaldehyde + H2O + NAD+ <=> 1-Hydroxy-2-naphthoate + 2 H+ + NADH  (cytosol)
   Genes: HMPREF1387_RS07780 or EQW00_RS07295

21. 4-hydroxy-5-phenyltetrahydro-1,3-oxazin-2-one:NAD+ oxidoreductase (HPTHOOR)
   4-Hydroxy-5-phenyltetrahydro-1,3-oxazin-2-one + NAD+ <=> 5-Phenyl-1,3-oxazinane-2,4-dione + H+ + NADH  (cytosol)
   Genes: WP_001832329.1 or HMPREF1387_RS11030 or HMPREF1387_RS10435

22. ATP:5-methyldeoxycytidine-5-phosphate phosphotransferase (MDOCPPT)
   ATP + Deoxy-5-methylcytidylate <=> 5-Methyldeoxycytidine diphosphate + ADP  (cytosol)
   Genes: pyrH

23. 3-Methylsalicylaldehyde: NAD+ Oxidoreductase (MSALDOR)
   H2O + 2-Hydroxy-3-methylbenzaldehyde + NAD+ <=> 3-Methylsalicylate + 2 H+ + NADH  (cytosol)
   Genes: HMPREF1387_RS07780 or EQW00_RS07295

24. 1-Naphthaldehyde: NAD+ Oxidoreductase (NPTHALDOR)
   1-Naphthaldehyde + H2O + NAD+ <=> alpha-Naphthoic acid + 2 H+ + NADH  (cytosol)
   Genes: HMPREF1387_RS07780 or EQW00_RS07295

25. 2-Naphthaldehyde: NAD+ Oxidoreductase (NPTHLTOR)
   2-Naphthaldehyde + H2O + NAD+ <=> beta-Naphthoic acid + 2 H+ + NADH  (cytosol)
   Genes: HMPREF1387_RS07780 or EQW00_RS07295

26. Penicillin hydrolase (PCNH)
   H2O + Penicillin <=> H+ + Penicilloic acid  (cytosol)
   Genes: HMPREF1387_RS01120 or HMPREF1387_RS04425

27. Pentanamide amidohydrolase (PENTAMH)
   H2O + Pentanamide <=> Valeric Acid + Ammonium  (cytosol)
   Genes: EQW00_RS10175 or pxpB or EQW00_RS06230 or EQW00_RS10180

28. Penicillin G Hydrolase (PNCLNH)
   H2O + Penicillin G => Benzylpenicilloic acid + H+  (cytosol)
   Genes: HMPREF1387_RS04425 or HMPREF1387_RS01120

29. 2-phenyl-1,3-propanediol monocarbamate:NAD+ oxidoreductase (PPDMCOR)
   2-Phenyl-1,3-propanediol monocarbamate + NAD+ <=> 3-Carbamoyl-2-phenylpropionaldehyde + H+ + NADH  (cytosol)
   Genes: HMPREF1387_RS11030 or HMPREF1387_RS10435 or WP_001832329.1

30. ATP:streptomycin 6-phosphotransferase (SMCNPT)
   ATP + Streptomycin <=> ADP + Streptomycin 6-phosphate  (cytosol)
   Genes: HMPREF1387_RS11285 or HMPREF1387_RS11290

31. trans-3-Chloro-2-propene-1-ol:NAD+ oxidoreductase (TCLPOR)
   NAD+ + trans-3-Chloro-2-propene-1-ol <=> H+ + NADH + trans-3-Chloroallyl aldehyde  (cytosol)
   Genes: WP_001832329.1 or HMPREF1387_RS11030 or HMPREF1387_RS10435

32. 6-thioinosine 5-monophosphate:NAD+ oxidoreductase (TIMNPOR)
   6-Thioinosine 5-monophosphate + H2O + NAD+ <=> 6-Thioxanthine 5-monophosphate + H+ + NADH  (cytosol)
   Genes: guaB

33. ATP:viomycin O-phosphotransferase (VMCNPT)
   ATP + Viomycin <=> ADP + H+ + O-Phosphoviomycin  (cytosol)
   Genes: WP_001830377.1 or EQW00_RS06400 or HMPREF1387_RS06940